Path2Models BMID000000141309: Glyoxylate and dicarboxylate metabolism
Organism: Escherichia coli O157:H7 str. Sakai
39 reactions and 69 genes.
The model assigns no subsystems; reactions are grouped by the KEGG pathway of their KEGG reaction, so a group may be only a fragment of its pathway. Arrows are two-way because the pipeline did not curate directions.

1. isocitrate hydro-lyase (cis-aconitate-forming) (MNXR30609_i), EC 4.2.1.3
   H2O + cis-aconitate(3-) <=> isocitrate(3-)  (intracellular)
   Genes: ECs0122 or ECs0799 or ECs1849
   KEGG R01900

2. isocitrate glyoxylate-lyase (succinate-forming) (MNXR31733_i), EC 4.1.3.1
   isocitrate(3-) <=> succinate(2-) + glyoxylate  (intracellular)
   Genes: ECs4933
   KEGG R00479

3. acetyl-CoA:glyoxylate C-acetyltransferase (thioester-hydrolysing, carboxymethyl-forming) (MNXR3388_i), EC 2.3.3.9, 4.1.3.2
   H2O + acetyl-CoA(4-) + glyoxylate <=> H(+) + CoA + (S)-malate  (intracellular)
   Genes: ECs4932 or MetaCyc_GJFA_4936_MONOMER
   KEGG R00472

4. (S)-malate:NAD+ oxidoreductase (MNXR3464_i), EC 1.1.1.299, 1.1.1.37, 1.1.1.38
   H(+) + NADH(2-) + oxaloacetate <=> NAD(+) + (S)-malate  (intracellular)
   Genes: ECs4109 or MetaCyc_GJFA_4072_MONOMER
   KEGG R00342

5. (S)-Malate:CoA ligase (ADP-forming) (MNXR9750_i), EC 6.2.1.9
   CoA + ATP + (S)-malate <=> (S)-malyl-CoA + ADP + phosphate  (intracellular)
   Genes: MetaCyc_GJFA_749_MONOMER
   KEGG R01256

6. (3S)-3-carboxy-3-hydroxypropanoyl-CoA glyoxylate-lyase (acetyl-CoA-forming) (MNXR7109_i), EC 4.1.3.24
   acetyl-CoA(4-) + glyoxylate <=> (S)-malyl-CoA  (intracellular)
   KEGG R00473

7. D-Glycerate:NAD+ 2-oxidoreductase (MNXR2769_i), EC 1.1.1.26, 1.1.1.29, 1.1.1.79, 1.1.1.81
   H(+) + NADH(2-) + 3-hydroxypyruvate <=> D-glycerate + NAD(+)  (intracellular)
   Genes: ECs1410
   KEGG R01388

8. ATP:(R)-glycerate 3-phosphotransferase (MNXR2756_i), EC 2.7.1.31
   H(+) + 3-phospho-D-glycerate + ADP <=> D-glycerate + ATP  (intracellular)
   Genes: ECs0576 or ECs4002 or MetaCyc_GJFA_566_MONOMER or MetaCyc_GJFA_3963_MONOMER
   KEGG R01514

9. D-Glycerate:NADP+ 2-oxidoreductase (MNXR3016_i), EC 1.1.1.79, 1.1.1.81, 1.1.1.92
   H(+) + 3-hydroxypyruvate + NADPH <=> D-glycerate + NADP(+)  (intracellular)
   Genes: ECs1410 or MetaCyc_GJFA_1397_MONOMER
   KEGG R01392

10. (R)-Glycerate:NAD+ oxidoreductase (MNXR5147_i), EC 1.1.1.-, 1.1.1.60
   H(+) + NADH(2-) + 2-hydroxy-3-oxopropanoate <=> D-glycerate + NAD(+)  (intracellular)
   Genes: ECs0570 or ECs4003
   KEGG R01745

11. (R)-Glycerate:NADP+ oxidoreductase (MNXR6034_i), EC 1.1.1.60
   H(+) + 2-hydroxy-3-oxopropanoate + NADPH <=> D-glycerate + NADP(+)  (intracellular)
   Genes: ECs0570 or ECs4003 or MetaCyc_GJFA_3964_MONOMER
   KEGG R01747

12. glycolate:NADP+ oxidoreductase (MNXR2760_i), EC 1.1.1.26, 1.1.1.79
   H(+) + NADPH + glyoxylate <=> glycolate + NADP(+)  (intracellular)
   Genes: ECs1410
   KEGG R00465

13. glycolaldehyde:NAD+ oxidoreductase (MNXR2565_i), EC 1.2.1.21
   H2O + glycolaldehyde + NAD(+) <=> 2 H(+) + NADH(2-) + glycolate  (intracellular)
   Genes: ECs2021
   KEGG R01333

14. 2-Phosphoglycolate phosphohydrolase (MNXR4193_i), EC 3.1.3.18
   H2O + 2-phosphonatoglycolate(3-) <=> glycolate + phosphate  (intracellular)
   Genes: ECs4227 or MetaCyc_GJFA_4197_MONOMER
   KEGG R01334

15. Glycolate:oxygen 2-oxidoreductase (MNXR2764_i), EC 1.1.3.-, 1.1.3.15
   hydrogen peroxide + glyoxylate <=> glycolate + dioxygen  (intracellular)
   Genes: ECs1410
   KEGG R00475

16. Glycolate:NAD+ oxidoreductase (MNXR2759_i), EC 1.1.1.26, 1.1.1.29, 1.1.1.79
   H(+) + NADH(2-) + glyoxylate <=> glycolate + NAD(+)  (intracellular)
   Genes: ECs1410
   KEGG R00717

17. glycolate:acceptor 2-oxidoreductase (MNXR56637_i), EC 1.1.99.14
   AH2 + glyoxylate <=> glycolate + an oxidized electron acceptor  (intracellular)
   Genes: ECs1410
   KEGG R00476

18. Formate:NAD+ oxidoreductase (MNXR2200_i), EC 1.2.1.2
   formate + NAD(+) <=> NADH(2-) + CO(2)  (intracellular)
   Genes: ECs2078 or ECs2079 or ECs2080 or ECs4818 or ECs4819 or ECs4820 or ECs5061 or MetaCyc_GJFA_3544_MONOMER
   KEGG R00519

19. oxalyl-CoA carboxy-lyase (formyl-CoA-forming) (MNXR5981_i), EC 4.1.1.8
   H(+) + oxalyl-CoA(5-) <=> CO(2) + formyl-CoA(4-)  (intracellular)
   Genes: ECs3253
   KEGG R01908

20. glyoxylate carboxy-lyase (dimerizing; tartronate-semialdehyde-forming) (MNXR2736_i), EC 4.1.1.47
   H(+) + 2 glyoxylate <=> CO(2) + 2-hydroxy-3-oxopropanoate  (intracellular)
   Genes: ECs0568 or MetaCyc_GJFA_560_MONOMER
   KEGG R00013

21. hydroxypyruvate aldose-ketose-isomerase (MNXR3014_i), EC 5.3.1.22
   3-hydroxypyruvate <=> 2-hydroxy-3-oxopropanoate  (intracellular)
   Genes: ECs0569 or MetaCyc_GJFA_561_MONOMER
   KEGG R01394

22. glycine synthase (MNXR2758_i), EC 1.4.4.2, 1.8.1.4, 2.1.2.10
   glycine + (6S)-5,6,7,8-tetrahydrofolate + NAD(+) <=> NADH(2-) + CO(2) + NH4(+) + (6R)-5,10-methylenetetrahydrofolate  (intracellular)
   Genes: ECs3775 or ECs3776 or MetaCyc_GJFA_3742_MONOMER
   KEGG R01221

23. 5,10-Methylenetetrahydrofolate:glycine hydroxymethyltransferase (MNXR2619_i), EC 2.1.2.1
   (6R)-5,10-methylenetetrahydrofolate + H2O + glycine <=> L-serine + (6S)-5,6,7,8-tetrahydrofolate  (intracellular)
   Genes: ECs3417 or ECs3776 or MetaCyc_GJFA_953_MONOMER or MetaCyc_GJFA_3381_MONOMER
   KEGG R00945

24. L-Serine:glyoxylate aminotransferase (MNXR5465_i), EC 2.6.1.45
   L-serine + glyoxylate <=> glycine + 3-hydroxypyruvate  (intracellular)
   Genes: ECs3417
   KEGG R00588

25. 10-Formyltetrahydrofolate amidohydrolase (MNXR2317_i), EC 3.5.1.10
   H2O + 10-formyltetrahydrofolate(2-) <=> H(+) + formate + (6S)-5,6,7,8-tetrahydrofolate  (intracellular)
   Genes: ECs1734 or MetaCyc_GJFA_1718_MONOMER
   KEGG R00944

26. 1,2-Ethanediol:NAD+ oxidoreductase (MNXR14888_i), EC 1.1.1.77
   H(+) + NADH(2-) + glycolaldehyde <=> ethylene glycol + NAD(+)  (intracellular)
   Genes: ECs3659
   KEGG R01781

27. meso-tartrate:NAD+ oxidoreductase (MNXR7120_i), EC 1.1.1.93, 1.3.1.7
   H(+) + NADH(2-) + 2-hydroxy-3-oxosuccinate(2-) <=> (2R,3S)-tartrate + NAD(+)  (intracellular)
   Genes: ECs2509 or MetaCyc_GJFA_2482_MONOMER
   KEGG R02544, R02545

28. R06180 (MNXR16467_i), EC 1.1.1.93
   H(+) + NADH(2-) + 2-hydroxy-3-oxosuccinate(2-) <=> NAD(+) + L-tartrate  (intracellular)
   Genes: ECs2509 or MetaCyc_GJFA_2482_MONOMER
   KEGG R06180

29. (R,R)-tartrate hydro-lyase (oxaloacetate-forming) (MNXR4981_i), EC 4.2.1.32, 4.2.1.81
   H2O + oxaloacetate <=> L-tartrate  (intracellular)
   Genes: ECs3944 or ECs3945 or MetaCyc_GJFA_3903_MONOMER or MetaCyc_GJFA_3904_MONOMER
   KEGG R00339

30. L-Glutamate:ammonia ligase (ADP-forming) (MNXR32767_i), EC 6.3.1.2
   H(+) + L-glutamine zwitterion + ADP + phosphate <=> NH4(+) + ATP + L-glutamate  (intracellular)
   Genes: ECs4792 or ECs0538 or ECs2131 or MetaCyc_GJFA_1850_MONOMER or MetaCyc_GJFA_4781_MONOMER
   KEGG R00253

31. hydrogen-peroxide:hydrogen-peroxide oxidoreductase (MNXR1045_i), EC 1.11.1.21, 1.11.1.6
   2 H2O + dioxygen <=> 2 hydrogen peroxide  (intracellular)
   Genes: ECs2438 or MetaCyc_GJFA_1635_MONOMER or MetaCyc_GJFA_2411_MONOMER
   KEGG R00009

32. D-Ribulose 1,5-bisphosphate oxygenase (MNXR13127_i), EC 4.1.1.-, 4.1.1.39
   2 H(+) + 3-phospho-D-glycerate + 2-phosphonatoglycolate(3-) <=> D-ribulose 1,5-bisphosphate(4-) + dioxygen  (intracellular)
   Genes: ECs3884 or ECs4760
   KEGG R03140

33. Glyoxylate:NADP+ oxidoreductase (CoA-oxalylating) (MNXR5790_i), EC 1.2.1.17
   H(+) + NADPH + oxalyl-CoA(5-) <=> CoA + NADP(+) + glyoxylate  (intracellular)
   KEGG R00468

34. 4-hydroxy-2-oxoglutarate glyoxylate-lyase (pyruvate-forming) (MNXR1487_i), EC 4.1.1.3, 4.1.2.14, 4.1.3.16
   pyruvate + glyoxylate <=> 4-hydroxy-2-oxoglutarate(2-)  (intracellular)
   Genes: ECs2560
   KEGG R00470

35. citrate hydro-lyase (cis-aconitate-forming) (MNXR443_i), EC 4.2.1.3, 4.2.1.4
   H2O + cis-aconitate(3-) <=> citrate  (intracellular)
   Genes: ECs0122 or ECs0799 or ECs1849 or MetaCyc_GJFA_119_MONOMER or MetaCyc_GJFA_1824_MONOMER
   KEGG R01325

36. acetyl-CoA:oxaloacetate C-acetyltransferase (thioester-hydrolysing) (MNXR1298_i), EC 2.3.3.1, 2.3.3.3, 4.1.3.7
   H2O + acetyl-CoA(4-) + oxaloacetate <=> H(+) + CoA + citrate  (intracellular)
   Genes: ECs0745 or ECs0654 or ECs0655 or ECs0656 or MetaCyc_GJFA_740_MONOMER
   KEGG R00351

37. Acetyl-CoA:acetyl-CoA C-acetyltransferase (MNXR341_i), EC 2.3.1.16, 2.3.1.9
   CoA + acetoacetyl-CoA(4-) <=> 2 acetyl-CoA(4-)  (intracellular)
   Genes: ECs3701
   KEGG R00238

38. (R)-Methylmalonyl-CoA CoA-carbonylmutase (MNXR3604_i), EC 5.4.99.2
   succinyl-CoA(5-) <=> (R)-methylmalonyl-CoA(5-)  (intracellular)
   Genes: ECs3787
   KEGG R00833

39. (3R)-3-Hydroxybutanoyl-CoA hydro-lyase (MNXR154_i), EC 1.1.1.36, 4.2.1.55
   H2O + crotonoyl-CoA(4-) <=> (R)-3-hydroxybutanoyl-CoA(4-)  (intracellular)
   KEGG R03027

Genes: ECs0122, ECs0799, ECs1849, MetaCyc_GJFA_119_MONOMER, MetaCyc_GJFA_1824_MONOMER, ECs0745, ECs0654, ECs0655, ECs0656, MetaCyc_GJFA_740_MONOMER, ECs4109, MetaCyc_GJFA_4072_MONOMER, ECs3701, ECs4792, ECs0538, ECs2131, MetaCyc_GJFA_1850_MONOMER, MetaCyc_GJFA_4781_MONOMER, ECs0576, ECs4002, MetaCyc_GJFA_566_MONOMER, MetaCyc_GJFA_3963_MONOMER, ECs3417, ECs3776, MetaCyc_GJFA_953_MONOMER, MetaCyc_GJFA_3381_MONOMER, ECs1410, MetaCyc_GJFA_1397_MONOMER, ECs3787, ECs4932, MetaCyc_GJFA_4936_MONOMER, ECs0569, MetaCyc_GJFA_561_MONOMER, ECs2560, ECs4933, ECs1734, MetaCyc_GJFA_1718_MONOMER, ECs3253, ECs2078, ECs2079, ECs2080, ECs4818, ECs4819, ECs4820, ECs5061, MetaCyc_GJFA_3544_MONOMER, ECs2021, ECs3659, ECs0570, ECs4003, MetaCyc_GJFA_3964_MONOMER, ECs0568, MetaCyc_GJFA_560_MONOMER, ECs2509, MetaCyc_GJFA_2482_MONOMER, ECs3944, ECs3945, MetaCyc_GJFA_3903_MONOMER, MetaCyc_GJFA_3904_MONOMER, ECs4227, MetaCyc_GJFA_4197_MONOMER, ECs3775, MetaCyc_GJFA_3742_MONOMER, ECs2438, MetaCyc_GJFA_1635_MONOMER, MetaCyc_GJFA_2411_MONOMER, ECs3884, ECs4760, MetaCyc_GJFA_749_MONOMER